Phenylobacterium-zucineum (paromita98/RECONSTRUCTION-OF-GENOME-SCALE-METABOLIC-MODEL): (5Z)-dodecenoate biosynthesis II
Organism: Phenylobacterium zucineum
62 reactions and 18 genes.

- H+ + NADH + (2E)-Dodecenoyl-[acp] → NAD + Dodecanoyl-ACP in the cytosol. Dodecanoyl-[acyl-carrier protein]:malonyl-CoA C-acyltransferase(decarboxylating, oxoacyl- and enoyl-reducing) (EC 2.3.1.86), encoded by NC_011144_1_1326487_1327887 or NC_011144_1_1526138_1527742 or NC_011144_1_2136896_2138434 or NC_011144_1_2306868_2308439 or NC_011144_1_23624_22857 or NC_011144_1_2389174_2390700 or NC_011144_1_2878991_2877495 or NC_011144_1_2881995_2880433 or NC_011144_1_3138353_3136779 or NC_011144_1_3489479_3490900 or NC_011144_1_3738703_3737072 or NC_011144_1_726438_727973.
- H+ + Dodecanoyl-ACP + Malonyl-acyl-carrierprotein- → CO2 + 3-oxotetradecanoyl-acp + ACP in the cytosol. dodecanoyl-[acyl-carrier-protein]:malonyl-[acyl-carrier-protein] C-acyltransferase (decarboxylating) (EC 2.3.1.179, 2.3.1.41), encoded by NC_011144_1_1326487_1327887 or NC_011144_1_1526138_1527742 or NC_011144_1_1760695_1761966 or NC_011144_1_1866326_1865367 or NC_011144_1_2136896_2138434 or NC_011144_1_2306868_2308439 or NC_011144_1_2389174_2390700 or NC_011144_1_25168_23960 or NC_011144_1_2878991_2877495 or NC_011144_1_2881995_2880433 or NC_011144_1_3138353_3136779 or NC_011144_1_3489479_3490900 or NC_011144_1_3738703_3737072 or NC_011144_1_726438_727973.
- NADP + HMA ⇌ H+ + NADPH + 3-oxotetradecanoyl-acp in the cytosol. (3R)-3-Hydroxytetradecanoyl-[acyl-carrier-protein]:NADP+ oxidoreductase (EC 2.3.1.86), encoded by NC_011144_1_1326487_1327887 or NC_011144_1_1526138_1527742 or NC_011144_1_1759508_1760245 or NC_011144_1_2136896_2138434 or NC_011144_1_2306868_2308439 or NC_011144_1_2389174_2390700 or NC_011144_1_2878991_2877495 or NC_011144_1_2881995_2880433 or NC_011144_1_3138353_3136779 or NC_011144_1_3489479_3490900 or NC_011144_1_3738703_3737072 or NC_011144_1_726438_727973.
- (R)-3-Hydroxybutanoyl-[acyl-carrier protein] → H2O + But-2-enoyl-[acyl-carrier protein] in the cytosol. (3R)-3-Hydroxybutanoyl-[acyl-carrier-protein] hydro-lyase (EC 4.2.1.59, 4.2.1.58, 4.2.1.60, 4.2.1.61), encoded by NC_011144_1_25713_25213.
- H+ + NADH + But-2-enoyl-[acyl-carrier protein] → NAD + Butyryl-ACP in the cytosol. Butyryl-[acyl-carrier protein]:malonyl-CoA C-acyltransferase(decarboxylating, oxoacyl- and enoyl-reducing) (EC 2.3.1.86), encoded by NC_011144_1_1326487_1327887 or NC_011144_1_1526138_1527742 or NC_011144_1_2136896_2138434 or NC_011144_1_2306868_2308439 or NC_011144_1_23624_22857 or NC_011144_1_2389174_2390700 or NC_011144_1_2878991_2877495 or NC_011144_1_2881995_2880433 or NC_011144_1_3138353_3136779 or NC_011144_1_3489479_3490900 or NC_011144_1_3738703_3737072 or NC_011144_1_726438_727973.
- H+ + Butyryl-ACP + Malonyl-acyl-carrierprotein- → CO2 + 3-Oxohexanoyl-[acp] + ACP in the cytosol. butyryl-[acyl-carrier protein]:malonyl-[acyl-carrier-protein] C-acyltransferase (decarboxylating) (EC 2.3.1.179, 2.3.1.41), encoded by NC_011144_1_1326487_1327887 or NC_011144_1_1526138_1527742 or NC_011144_1_1760695_1761966 or NC_011144_1_1866326_1865367 or NC_011144_1_2136896_2138434 or NC_011144_1_2306868_2308439 or NC_011144_1_2389174_2390700 or NC_011144_1_25168_23960 or NC_011144_1_2878991_2877495 or NC_011144_1_2881995_2880433 or NC_011144_1_3138353_3136779 or NC_011144_1_3489479_3490900 or NC_011144_1_3738703_3737072 or NC_011144_1_726438_727973.
- NADP + D-3-Hydroxyhexanoyl-[acp] ⇌ H+ + NADPH + 3-Oxohexanoyl-[acp] in the cytosol. (3R)-3-Hydroxyhexanoyl-[acyl-carrier-protein]:NADP+ oxidoreductase (EC 2.3.1.86), encoded by NC_011144_1_1326487_1327887 or NC_011144_1_1526138_1527742 or NC_011144_1_1759508_1760245 or NC_011144_1_2136896_2138434 or NC_011144_1_2306868_2308439 or NC_011144_1_2389174_2390700 or NC_011144_1_2878991_2877495 or NC_011144_1_2881995_2880433 or NC_011144_1_3138353_3136779 or NC_011144_1_3489479_3490900 or NC_011144_1_3738703_3737072 or NC_011144_1_726438_727973.
- (R)-3-Hydroxyacyl-[acyl-carrier protein] ⇌ H2O + But-2-enoyl-[acyl-carrier protein] in the cytosol. 3-hydroxyacyl-[acyl-carrier-protein] dehydratase (n-C4:0) (EC 4.2.1.59, 4.2.1.58, 4.2.1.60, 4.2.1.61), encoded by NC_011144_1_25713_25213.
- D-3-Hydroxyhexanoyl-[acp] ⇌ H2O + (2E)-Hexenoyl-[acp] in the cytosol. (3R)-3-Hydroxybutanoyl-[acyl-carrier-protein] hydro-lyase (EC 2.3.1.86), encoded by NC_011144_1_1326487_1327887 or NC_011144_1_1526138_1527742 or NC_011144_1_2136896_2138434 or NC_011144_1_2306868_2308439 or NC_011144_1_2389174_2390700 or NC_011144_1_25713_25213 or NC_011144_1_2878991_2877495 or NC_011144_1_2881995_2880433 or NC_011144_1_3138353_3136779 or NC_011144_1_3489479_3490900 or NC_011144_1_3738703_3737072 or NC_011144_1_726438_727973.
- H+ + NADH + (2E)-Hexenoyl-[acp] → NAD + Hexanoyl-ACP in the cytosol. Hexanoyl-[acyl-carrier protein]:malonyl-CoA C-acyltransferase(decarboxylating, oxoacyl- and enoyl-reducing) (EC 2.3.1.86), encoded by NC_011144_1_1326487_1327887 or NC_011144_1_1526138_1527742 or NC_011144_1_2136896_2138434 or NC_011144_1_2306868_2308439 or NC_011144_1_23624_22857 or NC_011144_1_2389174_2390700 or NC_011144_1_2878991_2877495 or NC_011144_1_2881995_2880433 or NC_011144_1_3138353_3136779 or NC_011144_1_3489479_3490900 or NC_011144_1_3738703_3737072 or NC_011144_1_726438_727973.
- H+ + Hexanoyl-ACP + Malonyl-acyl-carrierprotein- → CO2 + 3-oxooctanoyl-acp + ACP in the cytosol. hexanoyl-[acyl-carrier protein]:malonyl-[acyl-carrier-protein] C-acyltransferase (decarboxylating) (EC 2.3.1.179, 2.3.1.41), encoded by NC_011144_1_1326487_1327887 or NC_011144_1_1526138_1527742 or NC_011144_1_1760695_1761966 or NC_011144_1_1866326_1865367 or NC_011144_1_2136896_2138434 or NC_011144_1_2306868_2308439 or NC_011144_1_2389174_2390700 or NC_011144_1_25168_23960 or NC_011144_1_2878991_2877495 or NC_011144_1_2881995_2880433 or NC_011144_1_3138353_3136779 or NC_011144_1_3489479_3490900 or NC_011144_1_3738703_3737072 or NC_011144_1_726438_727973.
- NADP + (R)-3-Hydroxyoctanoyl-[acyl-carrier protein] ⇌ H+ + NADPH + 3-oxooctanoyl-acp in the cytosol. (3R)-3-Hydroxyoctanoyl-[acyl-carrier-protein]:NADP+ oxidoreductase (EC 2.3.1.86), encoded by NC_011144_1_1326487_1327887 or NC_011144_1_1526138_1527742 or NC_011144_1_1759508_1760245 or NC_011144_1_2136896_2138434 or NC_011144_1_2306868_2308439 or NC_011144_1_2389174_2390700 or NC_011144_1_2878991_2877495 or NC_011144_1_2881995_2880433 or NC_011144_1_3138353_3136779 or NC_011144_1_3489479_3490900 or NC_011144_1_3738703_3737072 or NC_011144_1_726438_727973.
- R-3-hydroxypalmitoyl-acyl-carrierprotein- ⇌ H2O + (2E)-Hexadecenoyl-[acp] in the cytosol. (3R)-3-Hydroxypalmitoyl-[acyl-carrier-protein] hydro-lyase (EC 2.3.1.86), encoded by NC_011144_1_1326487_1327887 or NC_011144_1_1526138_1527742 or NC_011144_1_2136896_2138434 or NC_011144_1_2306868_2308439 or NC_011144_1_2389174_2390700 or NC_011144_1_25713_25213 or NC_011144_1_2878991_2877495 or NC_011144_1_2881995_2880433 or NC_011144_1_3138353_3136779 or NC_011144_1_3489479_3490900 or NC_011144_1_3738703_3737072 or NC_011144_1_726438_727973.
- H+ + NADH + (2E)-Hexadecenoyl-[acp] → NAD + hexadecanoyl-acp in the cytosol. Hexadecanoyl-[acyl-carrier protein]:malonyl-CoA C-acyltransferase(decarboxylating, oxoacyl- and enoyl-reducing) (EC 2.3.1.86), encoded by NC_011144_1_1326487_1327887 or NC_011144_1_1526138_1527742 or NC_011144_1_2136896_2138434 or NC_011144_1_2306868_2308439 or NC_011144_1_23624_22857 or NC_011144_1_2389174_2390700 or NC_011144_1_2878991_2877495 or NC_011144_1_2881995_2880433 or NC_011144_1_3138353_3136779 or NC_011144_1_3489479_3490900 or NC_011144_1_3738703_3737072 or NC_011144_1_726438_727973.
- H+ + NADH + (2E)-Hexadecenoyl-[acp] → NAD + Palmitoyl-ACP in the cytosol. trans hexadecenoyl-[acp] reductase (EC 1.3.1.9), encoded by NC_011144_1_23624_22857.
- H+ + Malonyl-acyl-carrierprotein- + Palmitoyl-ACP → CO2 + ACP + 3-Oxooctadecanoyl-[acyl-carrier protein] in the cytosol. 3-oxoacyl-[acyl-carrier-protein] synthase (n-C18:0) (EC 2.3.1.179, 2.3.1.41), encoded by NC_011144_1_1760695_1761966 or NC_011144_1_25168_23960.
- H+ + NADPH + 3-Oxooctadecanoyl-[acyl-carrier protein] ⇌ NADP + R-3-Hydroxyoctadecanoyl-acyl-carrierprotein- in the cytosol. 3-oxoacyl-[acyl-carrier-protein] reductase (n-C18:0) (EC 1.1.1.100), encoded by NC_011144_1_1759508_1760245.
- R-3-Hydroxyoctadecanoyl-acyl-carrierprotein- → H2O + trans-octadec-2-enoyl-[acyl-carrier protein] in the cytosol. 3-hydroxyacyl-[acyl-carrier-protein] dehydratase (n-C18:0) (EC 4.2.1.59, 4.2.1.58, 4.2.1.60, 4.2.1.61), encoded by NC_011144_1_25713_25213.
- (R)-3-Hydroxyoctanoyl-[acyl-carrier protein] → H2O + (2E)-Octenoyl-[acp] in the cytosol. (3R)-3-Hydroxybutanoyl-[acyl-carrier-protein] hydro-lyase (EC 2.3.1.86), encoded by NC_011144_1_1326487_1327887 or NC_011144_1_1526138_1527742 or NC_011144_1_2136896_2138434 or NC_011144_1_2306868_2308439 or NC_011144_1_2389174_2390700 or NC_011144_1_25713_25213 or NC_011144_1_2878991_2877495 or NC_011144_1_2881995_2880433 or NC_011144_1_3138353_3136779 or NC_011144_1_3489479_3490900 or NC_011144_1_3738703_3737072 or NC_011144_1_726438_727973.
- H+ + NADH + (2E)-Octenoyl-[acp] → NAD + Octanoyl-ACP in the cytosol. Octanoyl-[acyl-carrier protein]:malonyl-CoA C-acyltransferase(decarboxylating, oxoacyl- and enoyl-reducing) (EC 2.3.1.86), encoded by NC_011144_1_1326487_1327887 or NC_011144_1_1526138_1527742 or NC_011144_1_2136896_2138434 or NC_011144_1_2306868_2308439 or NC_011144_1_23624_22857 or NC_011144_1_2389174_2390700 or NC_011144_1_2878991_2877495 or NC_011144_1_2881995_2880433 or NC_011144_1_3138353_3136779 or NC_011144_1_3489479_3490900 or NC_011144_1_3738703_3737072 or NC_011144_1_726438_727973.
- H+ + Octanoyl-ACP + Malonyl-acyl-carrierprotein- → CO2 + 3-oxodecanoyl-acp + ACP in the cytosol. Octanoyl-[acyl-carrier protein]:malonyl-[acyl-carrier-protein] C-acyltransferase (decarboxylating) (EC 2.3.1.179, 2.3.1.41), encoded by NC_011144_1_1326487_1327887 or NC_011144_1_1526138_1527742 or NC_011144_1_1760695_1761966 or NC_011144_1_1866326_1865367 or NC_011144_1_2136896_2138434 or NC_011144_1_2306868_2308439 or NC_011144_1_2389174_2390700 or NC_011144_1_25168_23960 or NC_011144_1_2878991_2877495 or NC_011144_1_2881995_2880433 or NC_011144_1_3138353_3136779 or NC_011144_1_3489479_3490900 or NC_011144_1_3738703_3737072 or NC_011144_1_726438_727973.
- H+ + NADPH + 3-oxodecanoyl-acp → NADP + (R)-3-Hydroxydecanoyl-[acyl-carrier protein] in the cytosol. (3R)-3-Hydroxydecanoyl-[acyl-carrier-protein]:NADP+ oxidoreductase (EC 2.3.1.86), encoded by NC_011144_1_1326487_1327887 or NC_011144_1_1526138_1527742 or NC_011144_1_1759508_1760245 or NC_011144_1_2136896_2138434 or NC_011144_1_2306868_2308439 or NC_011144_1_2389174_2390700 or NC_011144_1_2878991_2877495 or NC_011144_1_2881995_2880433 or NC_011144_1_3138353_3136779 or NC_011144_1_3489479_3490900 or NC_011144_1_3738703_3737072 or NC_011144_1_726438_727973.
- (R)-3-Hydroxydecanoyl-[acyl-carrier protein] ⇌ H2O + (2E)-Decenoyl-[acp] in the cytosol. (3R)-3-Hydroxybutanoyl-[acyl-carrier-protein] hydro-lyase (EC 2.3.1.86), encoded by NC_011144_1_1326487_1327887 or NC_011144_1_1526138_1527742 or NC_011144_1_2136896_2138434 or NC_011144_1_2306868_2308439 or NC_011144_1_2389174_2390700 or NC_011144_1_25713_25213 or NC_011144_1_2878991_2877495 or NC_011144_1_2881995_2880433 or NC_011144_1_3138353_3136779 or NC_011144_1_3489479_3490900 or NC_011144_1_3738703_3737072 or NC_011144_1_726438_727973.
- H+ + NADH + (2E)-Decenoyl-[acp] → NAD + Decanoyl-ACP in the cytosol. Decanoyl-[acyl-carrier protein]:malonyl-CoA C-acyltransferase(decarboxylating, oxoacyl- and enoyl-reducing) (EC 2.3.1.86), encoded by NC_011144_1_1326487_1327887 or NC_011144_1_1526138_1527742 or NC_011144_1_2136896_2138434 or NC_011144_1_2306868_2308439 or NC_011144_1_23624_22857 or NC_011144_1_2389174_2390700 or NC_011144_1_2878991_2877495 or NC_011144_1_2881995_2880433 or NC_011144_1_3138353_3136779 or NC_011144_1_3489479_3490900 or NC_011144_1_3738703_3737072 or NC_011144_1_726438_727973.
- H+ + Decanoyl-ACP + Malonyl-acyl-carrierprotein- → CO2 + 3-oxododecanoyl-acp + ACP in the cytosol. Decanoyl-[acyl-carrier protein]:malonyl-[acyl-carrier-protein] C-acyltransferase (decarboxylating) (EC 2.3.1.179, 2.3.1.41), encoded by NC_011144_1_1326487_1327887 or NC_011144_1_1526138_1527742 or NC_011144_1_1760695_1761966 or NC_011144_1_1866326_1865367 or NC_011144_1_2136896_2138434 or NC_011144_1_2306868_2308439 or NC_011144_1_2389174_2390700 or NC_011144_1_25168_23960 or NC_011144_1_2878991_2877495 or NC_011144_1_2881995_2880433 or NC_011144_1_3138353_3136779 or NC_011144_1_3489479_3490900 or NC_011144_1_3738703_3737072 or NC_011144_1_726438_727973.
- NADP + D-3-Hydroxydodecanoyl-[acp] ⇌ H+ + NADPH + 3-oxododecanoyl-acp in the cytosol. (3R)-3-Hydroxydodecanoyl-[acyl-carrier-protein]:NADP+ oxidoreductase (EC 2.3.1.86), encoded by NC_011144_1_1326487_1327887 or NC_011144_1_1526138_1527742 or NC_011144_1_1759508_1760245 or NC_011144_1_2136896_2138434 or NC_011144_1_2306868_2308439 or NC_011144_1_2389174_2390700 or NC_011144_1_2878991_2877495 or NC_011144_1_2881995_2880433 or NC_011144_1_3138353_3136779 or NC_011144_1_3489479_3490900 or NC_011144_1_3738703_3737072 or NC_011144_1_726438_727973.
- HMA ⇌ H2O + (2E)-Tetradecenoyl-[acp] in the cytosol. (3R)-3-Hydroxypalmitoyl-[acyl-carrier-protein] hydro-lyase (EC 2.3.1.86), encoded by NC_011144_1_1326487_1327887 or NC_011144_1_1526138_1527742 or NC_011144_1_2136896_2138434 or NC_011144_1_2306868_2308439 or NC_011144_1_2389174_2390700 or NC_011144_1_25713_25213 or NC_011144_1_2878991_2877495 or NC_011144_1_2881995_2880433 or NC_011144_1_3138353_3136779 or NC_011144_1_3489479_3490900 or NC_011144_1_3738703_3737072 or NC_011144_1_726438_727973.
- H+ + NADH + (2E)-Tetradecenoyl-[acp] → NAD + Myristoyl-ACP in the cytosol. Tetradecanoyl-[acyl-carrier protein]:malonyl-CoA C-acyltransferase(decarboxylating, oxoacyl- and enoyl-reducing) (EC 2.3.1.86), encoded by NC_011144_1_1326487_1327887 or NC_011144_1_1526138_1527742 or NC_011144_1_2136896_2138434 or NC_011144_1_2306868_2308439 or NC_011144_1_23624_22857 or NC_011144_1_2389174_2390700 or NC_011144_1_2878991_2877495 or NC_011144_1_2881995_2880433 or NC_011144_1_3138353_3136779 or NC_011144_1_3489479_3490900 or NC_011144_1_3738703_3737072 or NC_011144_1_726438_727973.
- H+ + Myristoyl-ACP + Malonyl-acyl-carrierprotein- → CO2 + 3-oxohexadecanoyl-acp + ACP in the cytosol. Tetradecanoyl-[acyl-carrier protein]:malonyl-[acyl-carrier-protein] C-acyltransferase (decarboxylating) (EC 2.3.1.179, 2.3.1.41), encoded by NC_011144_1_1326487_1327887 or NC_011144_1_1526138_1527742 or NC_011144_1_1760695_1761966 or NC_011144_1_1866326_1865367 or NC_011144_1_2136896_2138434 or NC_011144_1_2306868_2308439 or NC_011144_1_2389174_2390700 or NC_011144_1_25168_23960 or NC_011144_1_2878991_2877495 or NC_011144_1_2881995_2880433 or NC_011144_1_3138353_3136779 or NC_011144_1_3489479_3490900 or NC_011144_1_3738703_3737072 or NC_011144_1_726438_727973.
- NADP + R-3-hydroxypalmitoyl-acyl-carrierprotein- ⇌ H+ + NADPH + 3-oxohexadecanoyl-acp in the cytosol. (3R)-3-Hydroxypalmitoyl-[acyl-carrier-protein]:NADP+ oxidoreductase (EC 2.3.1.86), encoded by NC_011144_1_1326487_1327887 or NC_011144_1_1526138_1527742 or NC_011144_1_1759508_1760245 or NC_011144_1_2136896_2138434 or NC_011144_1_2306868_2308439 or NC_011144_1_2389174_2390700 or NC_011144_1_2878991_2877495 or NC_011144_1_2881995_2880433 or NC_011144_1_3138353_3136779 or NC_011144_1_3489479_3490900 or NC_011144_1_3738703_3737072 or NC_011144_1_726438_727973.
- NADP + (R)-3-Hydroxybutanoyl-[acyl-carrier protein] ⇌ H+ + NADPH + Acetoacetyl-ACP in the cytosol. (3R)-3-Hydroxybutanoyl-[acyl-carrier protein]:NADP+ oxidoreductase (EC 2.3.1.86), encoded by NC_011144_1_1326487_1327887 or NC_011144_1_1526138_1527742 or NC_011144_1_1759508_1760245 or NC_011144_1_2136896_2138434 or NC_011144_1_2306868_2308439 or NC_011144_1_2389174_2390700 or NC_011144_1_2878991_2877495 or NC_011144_1_2881995_2880433 or NC_011144_1_3138353_3136779 or NC_011144_1_3489479_3490900 or NC_011144_1_3738703_3737072 or NC_011144_1_726438_727973.
- H+ + NADH + trans-2,3-Dehydroacyl-[acyl-carrier protein] → NAD + Acyl-[acyl-carrier protein] in the cytosol. acyl-[acyl-carrier-protein]:NAD+ oxidoreductase (EC 1.3.1.9), encoded by NC_011144_1_23624_22857.
- R-3-hydroxypalmitoyl-acyl-carrierprotein- ⇌ H2O + 2-Hexadecenoyl-[acyl-carrier protein] in the cytosol. (3R)-3-Hydroxypalmitoyl-[acyl-carrier protein] hydro-lyase (EC 4.2.1.59, 4.2.1.58, 4.2.1.60, 4.2.1.61), encoded by NC_011144_1_25713_25213.
- H+ + NADH + (2E)-Octadecenoyl-[acp] → NAD + Stearoyl-[acyl-carrier protein] in the cytosol. rxn07579 (EC 1.3.1.9), encoded by NC_011144_1_23624_22857.
- H+ + Malonyl-acyl-carrierprotein- + cis-dec-3-enoyl-[acyl-carrier protein] → CO2 + ACP + 3-oxo-cis-dodec-5-enoyl-[acyl-carrier protein] in the cytosol. 3-oxoacyl-[acyl-carrier-protein] synthase (n-C12:1) (EC 2.3.1.179, 2.3.1.41), encoded by NC_011144_1_1760695_1761966 or NC_011144_1_25168_23960.
- H+ + NADPH + 3-oxo-cis-dodec-5-enoyl-[acyl-carrier protein] ⇌ NADP + (R)-3-hydroxy-cis-dodec-5-enoyl-[acyl-carrier protein] in the cytosol. 3-oxoacyl-[acyl-carrier-protein] reductase (n-C12:1) (EC 1.1.1.100), encoded by NC_011144_1_1759508_1760245.
- (R)-3-hydroxy-cis-dodec-5-enoyl-[acyl-carrier protein] → H2O + trans-3-cis-5-dodecenoyl-[acyl-carrier protein] in the cytosol. 3-hydroxyacyl-[acyl-carrier-protein] dehydratase (n-C12:1) (EC 4.2.1.59, 4.2.1.58, 4.2.1.60, 4.2.1.61), encoded by NC_011144_1_25713_25213.
- H+ + NADH + trans-3-cis-5-dodecenoyl-[acyl-carrier protein] ⇌ NAD + cis-dodec-5-enoyl-[acyl-carrier protein] in the cytosol. enoyl-[acyl-carrier-protein] reductase (NADH) (n-C12:1) (EC 1.3.1.9), encoded by NC_011144_1_23624_22857.
- H+ + Malonyl-acyl-carrierprotein- + cis-dodec-5-enoyl-[acyl-carrier protein] → CO2 + ACP + 3-oxo-cis-myristol-7-eoyl-[acyl-carrier protein] in the cytosol. 3-oxoacyl-[acyl-carrier-protein] synthase (n-C14:1) (EC 2.3.1.179, 2.3.1.41), encoded by NC_011144_1_1760695_1761966 or NC_011144_1_25168_23960.
- H+ + NADPH + 3-oxo-cis-myristol-7-eoyl-[acyl-carrier protein] ⇌ NADP + (R)-3-hydroxy-cis-myristol-7-eoyl-[acyl-carrier protein] in the cytosol. 3-oxoacyl-[acyl-carrier-protein] reductase (n-C14:1) (EC 1.1.1.100), encoded by NC_011144_1_1759508_1760245.
- (R)-3-hydroxy-cis-myristol-7-eoyl-[acyl-carrier protein] → H2O + trans-3-cis-7-myristoleoyl-[acyl-carrier protein] in the cytosol. 3-hydroxyacyl-[acyl-carrier-protein] dehydratase (n-C14:1) (EC 4.2.1.59, 4.2.1.58, 4.2.1.60, 4.2.1.61), encoded by NC_011144_1_25713_25213.
- H+ + NADH + trans-3-cis-7-myristoleoyl-[acyl-carrier protein] ⇌ NAD + Tetradecenoyl-ACP in the cytosol. enoyl-[acyl-carrier-protein] reductase (NADH) (n-C14:1) (EC 1.3.1.9), encoded by NC_011144_1_23624_22857.
- H+ + Malonyl-acyl-carrierprotein- + Tetradecenoyl-ACP → CO2 + ACP + 3-oxo-cis-palm-9-eoyl-[acyl-carrier protein] in the cytosol. 3-oxoacyl-[acyl-carrier-protein] synthase (n-C16:1) (EC 2.3.1.179, 2.3.1.41), encoded by NC_011144_1_1760695_1761966 or NC_011144_1_25168_23960.
- H+ + NADPH + 3-oxo-cis-palm-9-eoyl-[acyl-carrier protein] ⇌ NADP + (R)-3-hydroxy-cis-palm-9-eoyl-[acyl-carrier protein] in the cytosol. 3-oxoacyl-[acyl-carrier-protein] reductase (n-C16:1) (EC 1.1.1.100), encoded by NC_011144_1_1759508_1760245.
- (R)-3-hydroxy-cis-palm-9-eoyl-[acyl-carrier protein] → H2O + trans-3-cis-9-palmitoleoyl-[acyl-carrier protein] in the cytosol. 3-hydroxyacyl-[acyl-carrier-protein] dehydratase (n-C16:1) (EC 4.2.1.59, 4.2.1.58, 4.2.1.60, 4.2.1.61), encoded by NC_011144_1_25713_25213.
- H+ + NADH + trans-3-cis-9-palmitoleoyl-[acyl-carrier protein] ⇌ NAD + Hexadecenoyl-ACP in the cytosol. enoyl-[acyl-carrier-protein] reductase (NADH) (n-C16:1) (EC 1.3.1.9), encoded by NC_011144_1_23624_22857.
- H+ + Malonyl-acyl-carrierprotein- + Hexadecenoyl-ACP → CO2 + ACP + 3-oxo-cis-vacc-11-enoyl-[acyl-carrier protein] in the cytosol. 3-oxoacyl-[acyl-carrier-protein] synthase (n-C18:1) (EC 2.3.1.179, 2.3.1.41), encoded by NC_011144_1_1760695_1761966 or NC_011144_1_25168_23960.
- H+ + NADPH + 3-oxo-cis-vacc-11-enoyl-[acyl-carrier protein] ⇌ NADP + (R)-3-hydroxy-cis-vacc-11-enoyl-[acyl-carrier protein] in the cytosol. 3-oxoacyl-[acyl-carrier-protein] reductase (n-C18:1) (EC 1.1.1.100), encoded by NC_011144_1_1759508_1760245.
- (R)-3-hydroxy-cis-vacc-11-enoyl-[acyl-carrier protein] → H2O + trans-3-cis-11-vacceoyl-[acyl-carrier protein] in the cytosol. 3-hydroxyacyl-[acyl-carrier-protein] dehydratase (n-C18:1) (EC 4.2.1.59, 4.2.1.58, 4.2.1.60, 4.2.1.61), encoded by NC_011144_1_25713_25213.
- H+ + NADH + trans-3-cis-11-vacceoyl-[acyl-carrier protein] ⇌ NAD + Octadecenoyl-ACP in the cytosol. enoyl-[acyl-carrier-protein] reductase (NADH) (n-C18:1) (EC 1.3.1.9), encoded by NC_011144_1_23624_22857.
- H+ + O2 + strcoa → H2O2 + (2E)-Octadecenoyl-CoA in the cytosol. acyl-CoA oxidase (octadecanoyl-CoA), peroxisomal (EC 1.3.3.6), encoded by NC_011144_1_287125_285953.
- O2 + Palmitoyl-CoA → H2O2 + (2E)-Hexadecenoyl-CoA in the cytosol. acyl-CoA oxidase (hexadecanoyl-CoA), peroxisomal (EC 1.3.3.6), encoded by NC_011144_1_287125_285953.
- O2 + Myristoyl-CoA → H2O2 + (2E)-Tetradecenoyl-CoA in the cytosol. acyl-CoA oxidase (EC 1.3.3.6), encoded by NC_011144_1_287125_285953.
- O2 + Lauroyl-CoA → H2O2 + (2E)-Dodecenoyl-CoA in the cytosol. acyl-CoA oxidase (dodecanoyl-CoA), peroxisomal (EC 1.3.3.6), encoded by NC_011144_1_287125_285953.
- O2 + Decanoyl-CoA → H2O2 + (2E)-Decenoyl-CoA in the cytosol. acyl-CoA oxidase (decanoyl-CoA), peroxisomal (EC 1.3.3.6), encoded by NC_011144_1_287125_285953.
- 12 H+ + 8 NADPH + 4 Malonyl-acyl-carrierprotein- + Iso-C6:0 ACP → 4 CO2 + 4 H2O + 8 NADP + 4 ACP + Iso-C14:0 ACP in the cytosol. b-ketoacyl synthetase (Iso-C14:0) (EC 2.3.1.179, 2.3.1.41), encoded by NC_011144_1_1760695_1761966 or NC_011144_1_25168_23960.
- 12 H+ + 8 NADPH + 4 Malonyl-acyl-carrierprotein- + Iso-C7:0 ACP → 4 CO2 + 4 H2O + 8 NADP + 4 ACP + iso-C15:0 ACP in the cytosol. b-ketoacyl synthetase (Iso-C15:0) (EC 2.3.1.179, 2.3.1.41), encoded by NC_011144_1_1760695_1761966 or NC_011144_1_25168_23960.
- 15 H+ + 10 NADPH + 5 Malonyl-acyl-carrierprotein- + Fatty Acid (n-C5:0 ACP) → 5 CO2 + 5 H2O + 10 NADP + 5 ACP + pentadecanoyl-ACP (n-C15:0ACP) in the cytosol. b-ketoacyl synthetase (C15:0) (EC 2.3.1.179, 2.3.1.41), encoded by NC_011144_1_1760695_1761966 or NC_011144_1_25168_23960.
- 15 H+ + 10 NADPH + 5 Malonyl-acyl-carrierprotein- + Iso-C6:0 ACP → 5 CO2 + 5 H2O + 10 NADP + 5 ACP + Iso-C16:0 ACP in the cytosol. b-ketoacyl synthetase (Iso-C16:0) (EC 2.3.1.179, 2.3.1.41), encoded by NC_011144_1_1760695_1761966 or NC_011144_1_25168_23960.
- 18 H+ + 12 NADPH + 6 Malonyl-acyl-carrierprotein- + Fatty Acid (n-C5:0 ACP) → 6 CO2 + 6 H2O + 12 NADP + 6 ACP + heptadecanoyl-ACP (n-C17:0ACP) in the cytosol. b-ketoacyl synthetase (C17:0) (EC 2.3.1.179, 2.3.1.41), encoded by NC_011144_1_1760695_1761966 or NC_011144_1_25168_23960.
- H+ + Malonyl-acyl-carrierprotein- → CO2 + Acetyl-ACP in the cytosol. MALONYL-ACPDECARBOX-RXN (EC 2.3.1.179, 2.3.1.41), encoded by NC_011144_1_1760695_1761966 or NC_011144_1_25168_23960.
- H+ + Malonyl-acyl-carrierprotein- + Acetyl-ACP → CO2 + Acetoacetyl-ACP + ACP in the cytosol. Acyl-[acyl-carrier-protein]:malonyl-[acyl-carrier-protein] C-acyltransferase (decarboxylating) (EC 2.3.1.179, 2.3.1.41), encoded by NC_011144_1_1326487_1327887 or NC_011144_1_1526138_1527742 or NC_011144_1_1760695_1761966 or NC_011144_1_1866326_1865367 or NC_011144_1_2136896_2138434 or NC_011144_1_2306868_2308439 or NC_011144_1_2389174_2390700 or NC_011144_1_25168_23960 or NC_011144_1_2878991_2877495 or NC_011144_1_2881995_2880433 or NC_011144_1_3138353_3136779 or NC_011144_1_3489479_3490900 or NC_011144_1_3738703_3737072 or NC_011144_1_726438_727973.